PlantCoreMetabolism v2.0.0 (cropsinsilico/tissue-specific-FBA-models): salvagepathwaysofpurinenucleosidesII(plant)
Organism: an organism or community that the file does not name
3 reactions.

1. AMP-DEAMINASE-RXN:NIL, EC 3.5.4.6
   H2O + 0.7 H+ + AMP → 0.3 IMP + NH3 + 0.7 aIMP  (cytoplasm)

2. IMP-DEHYDROG-RXN:NIL, EC 1.1.1.205
   H2O + 0.7 aIMP + 0.3 IMP + NAD → 0.07 aXANTHOSINE-5-PHOSPHATE + 1.63 H+ + NADH + 0.93 XANTHOSINE-5-PHOSPHATE  (cytoplasm)

3. ADENOSINE-KINASE-RXN:Adenosine kinase, EC 2.7.1.20
   0.35 aATP + Adenosine + 0.65 ATP → 0.85 H+ + 0.5 aADP + 0.5 ADP + AMP  (cytoplasm)